A KEGG organism pathway
Organism: Stenotrophomonas sp. 169 (Prokaryotes > Bacteria > other Gammaproteobacteria > Stenotrophomonas)
Derived from the reference map by orthology, which does not show that the pathway is active here.
Only part of this genome's gene assignments is listed here.

Reaction sequence 1 (genes listed for only part of it):
1) Pyruvate => (R)-2-Methylmalate. Reaction R07399.
2) (R)-2-Methylmalate <=> 2-Methylmaleate. (R)-2-Methylmalate <=> 2-Methylmaleate + H2O (R03896, EC 4.2.1.35). Catalysed by 3-isopropylmalate/(R)-2-methylmalate dehydratase large subunit: leuC (ICJ04_03870); 3-isopropylmalate/(R)-2-methylmalate dehydratase small subunit: leuD (ICJ04_03865).
3) 2-Methylmaleate <=> D-erythro-3-Methylmalate. 2-Methylmaleate + H2O <=> D-erythro-3-Methylmalate (R03898, EC 4.2.1.35). Catalysed by 3-isopropylmalate/(R)-2-methylmalate dehydratase large subunit: leuC; 3-isopropylmalate/(R)-2-methylmalate dehydratase small subunit: leuD.
4) D-erythro-3-Methylmalate <=> 2-Oxobutanoate. 2-Oxobutanoate + CO2 + NADH + H+ <=> D-erythro-3-Methylmalate + NAD+ (R00994, EC 1.1.1.85). Catalysed by 3-isopropylmalate dehydrogenase: leuB (ICJ04_03860).

Further reactions:
Pyruvate => (S)-2-Acetolactate. (S)-2-Acetolactate + CO2 <=> 2 Pyruvate (R00226, EC 2.2.1.6). Catalysed by acetolactate synthase I/II/III large subunit: ICJ04_03895, ICJ04_09320; acetolactate synthase II small subunit: ICJ04_03890.
Itaconate <=> Itaconyl-CoA. ATP + Itaconate + CoA <=> ADP + Orthophosphate + Itaconyl-CoA (R02404, EC 6.2.1.5). Catalysed by succinyl-CoA synthetase alpha subunit: sucD (ICJ04_13710); succinyl-CoA synthetase beta subunit: sucC (ICJ04_13715).

Name of this pathway: C5-Branched dibasic acid metabolism - Stenotrophomonas sp. 169
KEGG pathway steq00660
Class: Metabolism > Carbohydrate metabolism
